One subsystem of Limosilactobacillus_frumenti_MAG_01_testmultiplegenomes (TheMEMOLab/SalmonMicrobialGenomeAtlas_SMGA), a genome-scale metabolic model of Limosilactobacillus frumenti: 10 reactions and 8 genes.
The model file names no subsystems; reactions are grouped by the subsystem or pathway that their identifiers have in BiGG, VMH, KEGG or MetaCyc, so a group may be only a fragment of its pathway.

1. UDP glucose 4 epimerase, EC 5.1.3.2
   UDPglucose ⇌ UDPgalactose  (cytosol)
   Genes: Limosilactobacillus_frumenti_MAG_01__testmultiplegenomes.RAST.CDS.952

2. UDP glucose alpha D galactose 1 phosphate uridylyltransferase, EC 2.7.7.12
   UDPglucose + Alpha-D-Galactose 1-phosphate ⇌ D-Glucose 1-phosphate + UDPgalactose  (cytosol)
   Genes: Limosilactobacillus_frumenti_MAG_01__testmultiplegenomes.RAST.CDS.690

3. R03634, EC 3.2.1.22
   H2O + Stachyose → D-Galactose + Raffinose  (cytosol)
   Genes: Limosilactobacillus_frumenti_MAG_01__testmultiplegenomes.RAST.CDS.1559

4. ATP D galactose 1 phosphotransferase, EC 2.7.1.6
   ATP + D-Galactose → H+ + ADP + Alpha-D-Galactose 1-phosphate  (cytosol)
   Genes: Limosilactobacillus_frumenti_MAG_01__testmultiplegenomes.RAST.CDS.689

5. UTP alpha D galactose 1 phosphate uridylyltransferase, EC 2.7.7.10
   UTP + Alpha-D-Galactose 1-phosphate → Diphosphate + UDPgalactose  (cytosol)
   Genes: Limosilactobacillus_frumenti_MAG_01__testmultiplegenomes.RAST.CDS.690

6. melibiose galactohydrolase, EC 3.2.1.22
   H2O + Melibiose ⇌ D-Glucose + D-Galactose  (cytosol)
   Genes: Limosilactobacillus_frumenti_MAG_01__testmultiplegenomes.RAST.CDS.1559

7. Raffinose galactohydrolase, EC 3.2.1.22
   H2O + Raffinose → Sucrose + D-Galactose  (cytosol)
   Genes: Limosilactobacillus_frumenti_MAG_01__testmultiplegenomes.RAST.CDS.1559

8. R05549, EC 3.2.1.22
   H2O + Mannotriose (beta-1,4) → D-Galactose + Melibiose  (cytosol)
   Genes: Limosilactobacillus_frumenti_MAG_01__testmultiplegenomes.RAST.CDS.1559

9. Protein Npai phosphohistidine sugar Npai phosphotransferase, EC 2.7.1.69
   Galactitol + nprsphis ⇌ Galactitol 1-phosphate + phis  (cytosol)
   Genes: Limosilactobacillus_frumenti_MAG_01__testmultiplegenomes.RAST.CDS.158 or Limosilactobacillus_frumenti_MAG_01__testmultiplegenomes.RAST.CDS.159 or Limosilactobacillus_frumenti_MAG_01__testmultiplegenomes.RAST.CDS.527

10. Galactitol 1 phosphate NAD oxidoreductase, EC 1.1.1.-, 1.1.1.251
   Nicotinamide adenine dinucleotide + Galactitol 1-phosphate ⇌ H+ + Nicotinamide adenine dinucleotide - reduced + D-Tagatose 6-phosphate  (cytosol)
   Genes: Limosilactobacillus_frumenti_MAG_01__testmultiplegenomes.RAST.CDS.160

Genes: Limosilactobacillus_frumenti_MAG_01__testmultiplegenomes.RAST.CDS.952, Limosilactobacillus_frumenti_MAG_01__testmultiplegenomes.RAST.CDS.690, Limosilactobacillus_frumenti_MAG_01__testmultiplegenomes.RAST.CDS.689, Limosilactobacillus_frumenti_MAG_01__testmultiplegenomes.RAST.CDS.1559, Limosilactobacillus_frumenti_MAG_01__testmultiplegenomes.RAST.CDS.160, Limosilactobacillus_frumenti_MAG_01__testmultiplegenomes.RAST.CDS.158, Limosilactobacillus_frumenti_MAG_01__testmultiplegenomes.RAST.CDS.159, Limosilactobacillus_frumenti_MAG_01__testmultiplegenomes.RAST.CDS.527

Subsystem: Galactose metabolism